HalomonasModelFBC (EnuhBlaise/Halomonas-elongata-Genome-Scale-Model): Glycolysis / Gluconeogenesis
Organism: Halomonas
15 reactions and 26 genes.
The model file names no subsystems; reactions are grouped by the subsystem or pathway that their identifiers have in BiGG, VMH, KEGG or MetaCyc, so a group may be only a fragment of its pathway.

1. Alcohol dehydrogenase (ethanol, NADP), EC 1.1.1.1, 1.1.1.184, 1.1.1.2
   Ethanol + NADP+ ⇌ Acetaldehyde + H+ + NADPH  (cytosol)
   Genes: fig_2745_489_peg_1770 or fig_2745_489_peg_2677

2. Enolase, EC 4.2.1.11
   D-Glycerate 2-phosphate ⇌ H2O + Phosphoenolpyruvate  (cytosol)
   Genes: fig_2745_489_peg_3609

3. Pyruvate kinase, EC 2.7.1.40
   ADP + H+ + Phosphoenolpyruvate → ATP + Pyruvate  (cytosol)
   Genes: fig_2745_489_peg_3384 or fig_2745_489_peg_35

4. Pyruvate dehydrogenase, EC 2.3.1.12
   CoA + NAD+ + Pyruvate → Acetyl-CoA + CO2 + NADH  (cytosol)
   Genes: fig_2745_489_peg_1358 or fig_2745_489_peg_3322 or (fig_2745_489_peg_1358 and fig_2745_489_peg_1669) or (fig_2745_489_peg_3322 and fig_2745_489_peg_761) or (fig_2745_489_peg_1308 and fig_2745_489_peg_760 and fig_2745_489_peg_761) or (fig_2745_489_peg_1358 and fig_2745_489_peg_760 and fig_2745_489_peg_761)

5. Phosphoenolpyruvate synthase, EC 2.7.9.2
   ATP + H2O + Pyruvate → AMP + 2 H+ + Phosphoenolpyruvate + Phosphate  (cytosol)
   Genes: fig_2745_489_peg_2200

6. Glycine-cleavage complex, EC 1.8.1.4
   NAD+ + Dihydrolipolprotein → H+ + NADH + Lipoylprotein  (cytosol)
   Genes: fig_2745_489_peg_1358 or fig_2745_489_peg_3322

7. Hexokinase (D-glucose:ATP), EC 2.7.1.2
   ATP + D-Glucose → ADP + D-Glucose 6-phosphate + H+  (cytosol)
   Genes: fig_2745_489_peg_2622 or fig_2745_489_peg_695

8. Glucose-6-phosphate isomerase, EC 5.3.1.9
   D-Glucose 6-phosphate ⇌ D-Fructose 6-phosphate  (cytosol)
   Genes: fig_2745_489_peg_2994 or fig_2745_489_peg_892

9. Phosphofructokinase, EC 2.7.1.11
   ATP + D-Fructose 6-phosphate → ADP + D-Fructose 1,6-bisphosphate + H+  (cytosol)
   Genes: fig_2745_489_peg_3482

10. Fructose-bisphosphate aldolase, EC 4.1.2.13
   D-Fructose 1,6-bisphosphate ⇌ Dihydroxyacetone phosphate + Glyceraldehyde 3-phosphate  (cytosol)
   Genes: fig_2745_489_peg_3819 or fig_2745_489_peg_3822

11. Triose-phosphate isomerase, EC 5.3.1.1
   Dihydroxyacetone phosphate ⇌ Glyceraldehyde 3-phosphate  (cytosol)
   Genes: fig_2745_489_peg_975

12. Glyceraldehyde-3-phosphate dehydrogenase, EC 1.2.1.59
   Glyceraldehyde 3-phosphate + NAD+ + Phosphate ⇌ 3-Phospho-D-glyceroyl phosphate + H+ + NADH  (cytosol)
   Genes: fig_2745_489_peg_1944 or fig_2745_489_peg_3242 or fig_2745_489_peg_895

13. Glyceraldehyde-3-phosphate dehydrogenase (NAD(P)+) (phosphorylating), EC 1.2.1.59
   3-Phospho-D-glyceroyl phosphate + H+ + NADPH → Glyceraldehyde 3-phosphate + NADP+ + Phosphate  (cytosol)
   Genes: fig_2745_489_peg_3242

14. Phosphoglycerate kinase, EC 2.7.2.3
   3-Phospho-D-glycerate + ATP ⇌ 3-Phospho-D-glyceroyl phosphate + ADP  (cytosol)
   Genes: fig_2745_489_peg_3821

15. Phosphoglycerate mutase, EC 5.4.2.12
   D-Glycerate 2-phosphate ⇌ 3-Phospho-D-glycerate  (cytosol)
   Genes: fig_2745_489_peg_1920 or fig_2745_489_peg_2524